N-Glycan biosynthesis in Listeria monocytogenes FSL R2-561
Subsystem of Path2Models BMID000000142416, a genome-scale metabolic model of Listeria monocytogenes FSL R2-561. It holds 1 reaction and 1 gene.
The model assigns no subsystems; reactions are grouped by the KEGG pathway of their KEGG reaction, so a group may be only a fragment of its pathway. Arrows are two-way because the pipeline did not curate directions.

1. GDPmannose:dolichyl-phosphate O-beta-D-mannosyltransferase, EC 2.4.1.83
   H(+) + GDP-alpha-D-mannose + Dolichyl phosphate <=> Dolichyl phosphate D-mannose + GDP(2-)  (intracellular)
   Genes: LMKG_02359